Arabinose Metabolism in Saccharomyces cerevisiae S288C
Subsystem of S. cerevisiae iND750 (Midnighter/pyorganism), a genome-scale metabolic model of Saccharomyces cerevisiae S288C. It holds 3 reactions and 2 genes.

reaction | equation | compartment | EC | gene rule | PMID
D-arabinose 1-dehydrogenase (NAD) | D-Arabinose + NAD+ -> D-Arabinono-1,4-lactone + H+ + NADH | cytosol | 1.1.1.117 | ARA1 | -
D-arabinose 1-dehydrogenase (NADP) | D-Arabinose + NADP+ -> D-Arabinono-1,4-lactone + H+ + NADPH | cytosol | 1.1.1.117 | ARA1 | -
arabinose reductase | L-Arabinose + H+ + NADPH -> L-Arabinitol + NADP+ | cytosol | 1.1.1.21 | GRE3 | -

Genes: ARA1, GRE3